YL31 (AGStecher/OMM12-Resource): factor 430 biosynthesis
Organism: Flavonifractor plautii
4 reactions and 2 genes.

- 2 S-Adenosyl-L-methionine + UroporphyrinogenIII <=> H+ + 2 S-Adenosyl-homocysteine + Precorrin 2 in the cytosol. S-Adenosyl-L-methionine:uroporphyrin-III C-methyltransferase (EC 2.1.1.107), encoded by QQR06917_1.
- S-Adenosyl-L-methionine + UroporphyrinogenIII <=> H+ + S-Adenosyl-homocysteine + Precorrin 1 in the cytosol. S-adenosyl-L-methionine:uroporphyrinogen-III C-methyltransferase (EC 2.1.1.107), encoded by QQR06917_1.
- S-Adenosyl-L-methionine + Precorrin 1 <=> S-Adenosyl-homocysteine + Precorrin 2 in the cytosol. S-adenosyl-L-methionine:precorrin-1 C-methyltransferase (EC 2.1.1.107), encoded by QQR06917_1.
- NAD + Precorrin 2 => 2 H+ + NADH + Sirohydrochlorin in the cytosol. S-Adenosyl-L-methionine:uroporphyrin-III C-methyltransferase (EC 1.3.1.76), encoded by QQR07706_1.